A KEGG organism pathway
Organism: Serratia marcescens subsp. marcescens Db11 (Prokaryotes > Bacteria > Enterobacteria > Serratia)
The steps and any description are KEGG's general ones. This genome's genes are matched to them by orthology.

[Reaction sequence 1]
1. L-Glutamine => Carbamoyl phosphate. 2 ATP + L-Glutamine + HCO3- + H2O <=> 2 ADP + Orthophosphate + L-Glutamate + Carbamoyl phosphate (R00575, EC 6.3.5.5). Catalysed by carbamoyl-phosphate synthase large subunit: carB (SMDB11_0026); carbamoyl-phosphate synthase small subunit: carA (SMDB11_0025).
2. Carbamoyl phosphate => N-Carbamoyl-L-aspartate. Carbamoyl phosphate + L-Aspartate <=> Orthophosphate + N-Carbamoyl-L-aspartate (R01397, EC 2.1.3.2). Catalysed by aspartate carbamoyltransferase catalytic subunit: pyrB (SMDB11_4606); aspartate carbamoyltransferase regulatory subunit: pyrI (SMDB11_4605).
3. N-Carbamoyl-L-aspartate <=> (S)-Dihydroorotate. (S)-Dihydroorotate + H2O <=> N-Carbamoyl-L-aspartate (R01993, EC 3.5.2.3). Catalysed by dihydroorotase: SMDB11_3613, pyrC (SMDB11_1154).
4. (S)-Dihydroorotate <=> Orotate. (S)-Dihydroorotate + Quinone <=> Orotate + Hydroquinone (R01868, EC 1.3.5.2). Catalysed by dihydroorotate dehydrogenase: pyrD (SMDB11_1024).
5. Orotate + 5-Phospho-alpha-D-ribose 1-diphosphate <=> Orotidine 5'-phosphate. Orotidine 5'-phosphate + Diphosphate <=> Orotate + 5-Phospho-alpha-D-ribose 1-diphosphate (R01870, EC 2.4.2.10). Catalysed by orotate phosphoribosyltransferase: pyrE (SMDB11_4071).
6. Orotidine 5'-phosphate => UMP. Orotidine 5'-phosphate <=> UMP + CO2 (R00965, EC 4.1.1.23). Catalysed by orotidine-5'-phosphate decarboxylase: pyrF (SMDB11_1902).

[Reaction sequence 2]
1. UDP => dUDP. dUDP + Thioredoxin disulfide + H2O <=> Thioredoxin + UDP (R02018, EC 1.17.4.1). Catalysed by ribonucleoside-diphosphate reductase alpha chain: nrdA (SMDB11_2667), nrdE (SMDB11_3113); ribonucleoside-diphosphate reductase beta chain: nrdB (SMDB11_2668), nrdF (SMDB11_3114).
2. dUDP <=> dUTP. ATP + dUDP <=> ADP + dUTP (R02331, EC 2.7.4.6). Catalysed by nucleoside-diphosphate kinase: ndk (SMDB11_3008).
3. dUTP => dUMP. dUTP + H2O <=> dUMP + Diphosphate (R02100, EC 3.6.1.23). Catalysed by dUTP diphosphatase: dut (SMDB11_4069).
4. dUMP => dTMP. dUMP + 5,10-Methylenetetrahydrofolate <=> Dihydrofolate + dTMP (R02101, EC 2.1.1.45). Catalysed by thymidylate synthase: thyA (SMDB11_3214).
5. dTMP => dTDP. ATP + dTMP <=> ADP + dTDP (R02094, EC 2.7.4.9). Catalysed by dTMP kinase: tmk (SMDB11_1169).
6. dTDP <=> dTTP. ATP + dTDP <=> ADP + dTTP (R02093, EC 2.7.4.6). Catalysed by nucleoside-diphosphate kinase: ndk.

[Reaction sequence 3]
1. UMP <=> UDP. ATP + UMP <=> ADP + UDP (R00158, EC 2.7.4.22). Catalysed by uridylate kinase: pyrH (SMDB11_3176).
2. UDP <=> UTP. ATP + UDP <=> ADP + UTP (R00156, EC 2.7.4.6). Catalysed by nucleoside-diphosphate kinase: ndk.
3. UTP => CTP. ATP + UTP + Ammonia <=> ADP + Orthophosphate + CTP (R00571, EC 6.3.4.2). Catalysed by CTP synthase: pyrG (SMDB11_0111). Alternatively: ATP + UTP + L-Glutamine + H2O <=> ADP + Orthophosphate + CTP + L-Glutamate (R00573, EC 6.3.4.2). Catalysed by CTP synthase: pyrG.
4. CTP <=> CDP. ATP + CDP <=> ADP + CTP (R00570, EC 2.7.4.6). Catalysed by nucleoside-diphosphate kinase: ndk.

[Reaction sequence 4]
1. ADP => dADP. dADP + Thioredoxin disulfide + H2O <=> Thioredoxin + ADP (R02017, EC 1.17.4.1). Catalysed by ribonucleoside-diphosphate reductase alpha chain: nrdA, nrdE; ribonucleoside-diphosphate reductase beta chain: nrdB, nrdF.
2. dADP => dATP. ATP + dADP <=> ADP + dATP (R01137, EC 2.7.4.6). Catalysed by nucleoside-diphosphate kinase: ndk.
3. New starting compound: GDP => dGDP. dGDP + Thioredoxin disulfide + H2O <=> GDP + Thioredoxin (R02019, EC 1.17.4.1). Catalysed by ribonucleoside-diphosphate reductase alpha chain: nrdA, nrdE; ribonucleoside-diphosphate reductase beta chain: nrdB, nrdF.
4. dGDP => dGTP. ATP + dGDP <=> ADP + dGTP (R01857, EC 2.7.4.6). Catalysed by nucleoside-diphosphate kinase: ndk.
5. New starting compound: CDP => dCDP. dCDP + Thioredoxin disulfide + H2O <=> Thioredoxin + CDP (R02024, EC 1.17.4.1). Catalysed by ribonucleoside-diphosphate reductase alpha chain: nrdA, nrdE; ribonucleoside-diphosphate reductase beta chain: nrdB, nrdF.
6. dCDP <=> dCTP. ATP + dCDP <=> ADP + dCTP (R02326, EC 2.7.4.6). Catalysed by nucleoside-diphosphate kinase: ndk.
7. New starting compound: UDP => dUDP. Reaction R02018 (nrdA, nrdE, nrdB, nrdF), as in step 1 of reaction sequence 2.
8. dUDP <=> dUTP. Reaction R02331 (ndk), as in step 2 of reaction sequence 2.

[Further reactions]
- 3-Ureidopropionate => beta-Alanine. 3-Ureidopropionate + H2O <=> beta-Alanine + CO2 + Ammonia (R00905, EC 3.5.1.6). Catalysed by beta-ureidopropionase / N-carbamoyl-L-amino-acid hydrolase: SMDB11_1800.
- (R)-3-Ureidoisobutyrate => (R)-3-Amino-2-methylpropanoate. (R)-3-Ureidoisobutyrate + H2O <=> (R)-3-Amino-2-methylpropanoate + CO2 + Ammonia (R04666, EC 3.5.1.6). Catalysed by beta-ureidopropionase / N-carbamoyl-L-amino-acid hydrolase: SMDB11_1800.
- 3-Oxopropanoate => 3-Hydroxypropanoate. 3-Hydroxypropanoate + NADP+ <=> 3-Oxopropanoate + NADPH + H+ (R09289, EC 1.1.1.-). Catalysed by 3-hydroxy acid dehydrogenase / malonic semialdehyde reductase: SMDB11_1102, SMDB11_1559.
- Uracil => UMP. UMP + Diphosphate <=> Uracil + 5-Phospho-alpha-D-ribose 1-diphosphate (R00966, EC 2.4.2.9). Catalysed by uracil phosphoribosyltransferase: upp (SMDB11_2924).
- UMP => Uridine. UMP + H2O <=> Uridine + Orthophosphate (R00963, EC 3.1.3.5). Catalysed by 5'-nucleotidase: nagD (SMDB11_0469); 5'/3'-nucleotidase: surE (SMDB11_0139); 5'-nucleotidase / UDP-sugar diphosphatase: ushA (SMDB11_0391).
- Uridine => UMP. ATP + Uridine <=> ADP + UMP (R00964, EC 2.7.1.48). Catalysed by uridine kinase: udk (SMDB11_0843).
- UMP => Uracil. UMP + H2O <=> Uracil + D-Ribose 5-phosphate (R12955, EC 3.2.2.10). Catalysed by pyrimidine/purine-5'-nucleotide nucleosidase: SMDB11_3192.
- Uridine => UMP. UTP + Uridine <=> UDP + UMP (R00967). Catalysed by uridine kinase: udk.
- Uridine => UMP. GTP + Uridine <=> GDP + UMP (R00968, EC 2.7.1.48). Catalysed by uridine kinase: udk.
- Uridine => UMP. ITP + Uridine <=> IDP + UMP (R00970). Catalysed by uridine kinase: udk.
- Uridine => Uracil. Uridine + H2O <=> Uracil + D-Ribose (R01080, EC 3.2.2.3). Catalysed by pyrimidine-specific ribonucleoside hydrolase: rihA (SMDB11_0453); inosine/uridine nucleosidase: iunH (SMDB11_3635).
- Uridine <=> Uracil. Uridine + Orthophosphate <=> Uracil + alpha-D-Ribose 1-phosphate (R01876, EC 2.4.2.2, 2.4.2.3). Catalysed by uridine phosphorylase: udp (SMDB11_4341); purine/pyrimidine-nucleoside phosphorylase: SMDB11_0293.
- Uridine => UMP. dGTP + Uridine <=> dGDP + UMP (R01880). Catalysed by uridine kinase: udk.
- Uridine => UMP. dTTP + Uridine <=> dTDP + UMP (R02097). Catalysed by uridine kinase: udk.
- Uridine => UMP. dCTP + Uridine <=> dCDP + UMP (R02327). Catalysed by uridine kinase: udk.
- Uridine => UMP. dUTP + Uridine <=> dUDP + UMP (R02332). Catalysed by uridine kinase: udk.
- dUMP => dUDP. ATP + dUMP <=> ADP + dUDP (R02098, EC 2.7.4.9). Catalysed by dTMP kinase: tmk.
- dUMP => Deoxyuridine. dUMP + H2O <=> Deoxyuridine + Orthophosphate (R02102, EC 3.1.3.5, 3.1.3.89). Catalysed by 5'-nucleotidase: nagD; 5'/3'-nucleotidase: surE; 5'-nucleotidase: SMDB11_2632; 5'-deoxynucleotidase: SMDB11_2703; 5'-nucleotidase / UDP-sugar diphosphatase: ushA.
- Deoxyuridine => dUMP. ATP + Deoxyuridine <=> ADP + dUMP (R02099, EC 2.7.1.21). Catalysed by thymidine kinase: tdk (SMDB11_1974).
- Deoxyuridine <=> Uracil. Deoxyuridine + Orthophosphate <=> Uracil + 2-Deoxy-D-ribose 1-phosphate (R02484, EC 2.4.2.3, 2.4.2.4). Catalysed by uridine phosphorylase: udp; thymidine phosphorylase: deoA (SMDB11_4741).
- dTMP => Thymidine. dTMP + H2O <=> Thymidine + Orthophosphate (R01569, EC 3.1.3.5, 3.1.3.89). Catalysed by 5'-nucleotidase: nagD; 5'/3'-nucleotidase: surE; 5'-nucleotidase: SMDB11_2632; 5'-deoxynucleotidase: SMDB11_2703; 5'-nucleotidase / UDP-sugar diphosphatase: ushA.
- Thymidine => dTMP. ATP + Thymidine <=> ADP + dTMP (R01567, EC 2.7.1.21). Catalysed by thymidine kinase: tdk.
- dTMP => Thymine. dTMP + H2O <=> Thymine + 2-Deoxy-D-ribose 1-phosphate (R12956, EC 3.2.2.10). Catalysed by pyrimidine/purine-5'-nucleotide nucleosidase: SMDB11_3192.
- Thymidine <=> Thymine + 2-Deoxy-D-ribose 1-phosphate. Thymidine + Orthophosphate <=> Thymine + 2-Deoxy-D-ribose 1-phosphate (R01570, EC 2.4.2.2, 2.4.2.4). Catalysed by thymidine phosphorylase: deoA; purine/pyrimidine-nucleoside phosphorylase: SMDB11_0293.
- dTTP => dTMP. dTTP + H2O <=> dTMP + Diphosphate (R11323, EC 3.6.1.9, 3.6.1.-). Catalysed by nucleoside triphosphate diphosphatase: mazG (SMDB11_0110); nucleoside triphosphate pyrophosphatase: SMDB11_3659.
- UTP => UMP. UTP + H2O <=> UMP + Diphosphate (R00662, EC 3.6.1.9, 3.6.1.-). Catalysed by nucleoside triphosphate diphosphatase: mazG; nucleoside triphosphate pyrophosphatase: SMDB11_3659; UTP pyrophosphatase: SMDB11_3550.
- UTP => dUTP. UTP + Formate <=> dUTP + CO2 + H2O (R11635, EC 1.1.98.6). Catalysed by ribonucleoside-triphosphate reductase (formate): nrdD (SMDB11_4595).
- CTP => CMP. CTP + H2O <=> CMP + Diphosphate (R00515, EC 3.6.1.65, 3.6.1.9, 3.6.1.-). Catalysed by nucleoside triphosphate diphosphatase: mazG; nucleoside triphosphate pyrophosphatase: SMDB11_3659; (d)CTP diphosphatase: nudG (SMDB11_1985).
- CMP => Cytosine. CMP + H2O <=> Cytosine + D-Ribose 5-phosphate (R00510, EC 3.2.2.10). Catalysed by pyrimidine/purine-5'-nucleotide nucleosidase: SMDB11_3192.
- Cytosine => Uracil. Cytosine + H2O <=> Uracil + Ammonia (R00974, EC 3.5.4.1). Catalysed by cytosine/creatinine deaminase: codA (SMDB11_3840).
- Cytosine <=> Cytidine. Cytidine + Orthophosphate <=> Cytosine + alpha-D-Ribose 1-phosphate (R02296, EC 2.4.2.2). Catalysed by purine/pyrimidine-nucleoside phosphorylase: SMDB11_0293.
- Cytidine => CMP. ATP + Cytidine <=> ADP + CMP (R00513, EC 2.7.1.48). Catalysed by uridine kinase: udk.
- CMP => Cytidine. CMP + H2O <=> Cytidine + Orthophosphate (R00511, EC 3.1.3.5). Catalysed by 5'-nucleotidase: nagD; 5'/3'-nucleotidase: surE; 5'-nucleotidase / UDP-sugar diphosphatase: ushA.
- Cytidine => CMP. UTP + Cytidine <=> UDP + CMP (R00516). Catalysed by uridine kinase: udk.
- CMP <=> CDP. ATP + CMP <=> ADP + CDP (R00512, EC 2.7.4.25). Catalysed by CMP/dCMP kinase: cmk (SMDB11_0991).
- dCTP => dCMP. dCTP + H2O <=> dCMP + Diphosphate (R01668, EC 3.6.1.65). Catalysed by (d)CTP diphosphatase: nudG.
- dCMP => Deoxycytidine. dCMP + H2O <=> Deoxycytidine + Orthophosphate (R01664, EC 3.1.3.5, 3.1.3.89). Catalysed by 5'-nucleotidase: nagD; 5'/3'-nucleotidase: surE; 5'-nucleotidase: SMDB11_2632; 5'-deoxynucleotidase: SMDB11_2703; 5'-nucleotidase / UDP-sugar diphosphatase: ushA.
- dCMP <=> dCDP. ATP + dCMP <=> ADP + dCDP (R01665, EC 2.7.4.25). Catalysed by CMP/dCMP kinase: cmk.
- 2'-Deoxy-5-hydroxymethylcytidine-5'-diphosphate => 2'-Deoxy-5-hydroxymethylcytidine-5'-triphosphate. 2'-Deoxy-5-hydroxymethylcytidine-5'-diphosphate + ATP <=> 2'-Deoxy-5-hydroxymethylcytidine-5'-triphosphate + ADP (R00139, EC 2.7.4.6). Catalysed by nucleoside-diphosphate kinase: ndk.
- Deoxycytidine => Deoxyuridine. Deoxycytidine + H2O <=> Deoxyuridine + Ammonia (R02485, EC 3.5.4.5). Catalysed by cytidine deaminase: cdd (SMDB11_0835).
- dCTP => dUTP. dCTP + H2O <=> dUTP + Ammonia (R02325, EC 3.5.4.13). Catalysed by dCTP deaminase: dcd (SMDB11_0844).
- Cytidine => CMP. GTP + Cytidine <=> GDP + CMP (R00517, EC 2.7.1.48). Catalysed by uridine kinase: udk.
- Cytidine => CMP. dATP + Cytidine <=> dADP + CMP (R01548). Catalysed by uridine kinase: udk.
- Cytidine => Uridine. Cytidine + H2O <=> Uridine + Ammonia (R01878, EC 3.5.4.5). Catalysed by cytidine deaminase: cdd.
- Cytidine => CMP. dGTP + Cytidine <=> dGDP + CMP (R02091). Catalysed by uridine kinase: udk.
- Cytidine => Cytosine. Cytidine + H2O <=> Cytosine + D-Ribose (R02137, EC 3.2.2.8). Catalysed by pyrimidine-specific ribonucleoside hydrolase: rihA.
- Cytidine => CMP. dCTP + Cytidine <=> dCDP + CMP (R02371). Catalysed by uridine kinase: udk.
- Cytidine => CMP. dUTP + Cytidine <=> dUDP + CMP (R02372). Catalysed by uridine kinase: udk.
- CTP => dCTP. CTP + Formate <=> dCTP + CO2 + H2O (R11636, EC 1.1.98.6). Catalysed by ribonucleoside-triphosphate reductase (formate): nrdD.
- 5-Methylcytosine => Thymine. 5-Methylcytosine + H2O <=> Thymine + Ammonia (R01411, EC 3.5.4.1). Catalysed by cytosine/creatinine deaminase: codA.
- 2',3'-Cyclic UMP => 3'-UMP. 2',3'-Cyclic UMP + H2O <=> 3'-UMP (R03538, EC 3.1.4.16). Catalysed by 2',3'-cyclic-nucleotide 2'-phosphodiesterase / 3'-nucleotidase: SMDB11_0514, cpdB (SMDB11_4505).
- 3'-UMP => Uridine. 3'-UMP + H2O <=> Uridine + Orthophosphate (R01877, EC 3.1.3.6). Catalysed by 2',3'-cyclic-nucleotide 2'-phosphodiesterase / 3'-nucleotidase: SMDB11_0514, cpdB; 5'/3'-nucleotidase: surE.
- 2',3'-Cyclic CMP => 3'-CMP. 2',3'-Cyclic CMP + H2O <=> 3'-CMP (R03929, EC 3.1.4.16). Catalysed by 2',3'-cyclic-nucleotide 2'-phosphodiesterase / 3'-nucleotidase: SMDB11_0514, cpdB.
- 3'-CMP => Cytidine. 3'-CMP + H2O <=> Cytidine + Orthophosphate (R02370, EC 3.1.3.6). Catalysed by 2',3'-cyclic-nucleotide 2'-phosphodiesterase / 3'-nucleotidase: SMDB11_0514, cpdB; 5'/3'-nucleotidase: surE.

[Compounds on the reference map, across all species]
UDP; DNA; RNA; CMP; CTP; L-Glutamine; UTP; Urea; beta-Alanine; UMP; Uracil; CDP; 5-Phospho-alpha-D-ribose 1-diphosphate; Carbamoyl phosphate; Thymine; Thymidine; 3-Oxopropanoate; dCMP; Orotate; Uridine; (S)-Dihydroorotate; dTDP; dTMP; dUMP; Cytosine; Malonate; 5,6-Dihydrouracil; N-Carbamoyl-L-aspartate; dCTP; dTTP; dUTP; Cytidine; Deoxyuridine; 2-Deoxy-D-ribose 1-phosphate; dCDP; Barbiturate; Deoxycytidine; 3',5'-Cyclic CMP; 3-Hydroxypropanoate; Orotidine 5'-phosphate; Pseudouridine 5'-phosphate; (R)-3-Amino-2-methylpropanoate; dUDP; 3'-UMP; Carbamate; Pseudouridine; Methylmalonate; 2',3'-Cyclic CMP; 2',3'-Cyclic UMP; 5-Methylcytosine; 3-Ureidopropionate; 5-Hydroxymethyldeoxycytidylate; 5-Methylbarbiturate; 3'-CMP; P1,P4-Bis(5'-uridyl) tetraphosphate; 2'-Deoxy-5-hydroxymethylcytidine-5'-diphosphate; 2'-Deoxy-5-hydroxymethylcytidine-5'-triphosphate; 3-Oxo-3-ureidopropanoate; (Z)-3-Ureidoacrylate peracid; (Z)-3-Peroxyaminoacrylate; Aminoacrylate; Ureidoacrylate; 3-Oxo-3-ureidoisobutyrate; (R)-5,6-Dihydrothymine; (R)-3-Ureidoisobutyrate; 3',5'-Cyclic UMP

This pathway is Pyrimidine metabolism - Serratia marcescens subsp. marcescens Db11.
KEGG pathway smac00240
Class: Metabolism > Nucleotide metabolism

[Modules complete in this genome]
- De novo pyrimidine biosynthesis, glutamine (+ PRPP) => UMP (M00051)
- Pyrimidine ribonucleotide biosynthesis, UMP => UDP/UTP,CDP/CTP (M00052)
- Deoxyribonucleotide biosynthesis, ADP/GDP/CDP/UDP => dATP/dGTP/dCTP/dUTP (M00053)
- Pyrimidine deoxyribonucleotide biosynthesis, UDP => dTTP (M00938)

[Related pathways]
- Pentose phosphate pathway; Arginine biosynthesis; Alanine, aspartate and glutamate metabolism; Valine, leucine and isoleucine degradation; beta-Alanine metabolism
